One subsystem of ModelinRefCondition (bgoli/cbmpy-dev), a genome-scale metabolic model of an organism or community that the file does not name: 10 reactions.
The model file names no subsystems; reactions are grouped by the subsystem or pathway that their identifiers have in BiGG, VMH, KEGG or MetaCyc, so a group may be only a fragment of its pathway.

- H+ + UDPglucose + Sulfite → H2O + UDP-6-sulfoquinovose in the cytosol. UDP-6-sulfo-6-deoxyglucose sulfohydrolase (EC 3.13.1.1), no gene assigned.
- H2O + 1,2-Diacyl-sn-glycerol (dioctadec-9-12-dienoyl, n-C18_2) + UDP-6-sulfoquinovose → H+ + UDP + Sulfoquinovosyldiacylglycerol (n-C18_2) in the cytosol. sulfoquinovosyltransferase  (n-C18_2), no gene assigned.
- H2O + 1,2-Diacyl-sn-glycerol (dioctadecanoyl, n-C18_0) + UDP-6-sulfoquinovose → H+ + UDP + Sulfoquinovosyldiacylglycerol (n-C18_0) in the cytosol. sulfoquinovosyltransferase  (n-C18_0), no gene assigned.
- H2O + 1,2-Diacyl-sn-glycerol (dioctadec-9-enoyl, n-C18_1) + UDP-6-sulfoquinovose → H+ + UDP + Sulfoquinovosyldiacylglycerol (n-C18_1) in the cytosol. sulfoquinovosyltransferase  (n-C18_1), no gene assigned.
- H2O + 1,2-Diacyl-sn-glycerol (dioctadec-6-9-12-15-tetraenoyl, n-C18_4) + UDP-6-sulfoquinovose → H+ + UDP + Sulfoquinovosyldiacylglycerol (n-C18_4) in the cytosol. sulfoquinovosyltransferase  (n-C18_4), no gene assigned.
- H2O + 1,2-Diacyl-sn-glycerol (dioctadec-9-12-15-trienoyl, n-C18_3) + UDP-6-sulfoquinovose → H+ + UDP + Sulfoquinovosyldiacylglycerol (n-C18_3) in the cytosol. sulfoquinovosyltransferase  (n-C18_3), no gene assigned.
- H2O + 1,2-Diacyl-sn-glycerol (dihexadec-9-enoyl, n-C16_1) + UDP-6-sulfoquinovose → H+ + UDP + Sulfoquinovosyldiacylglycerol (n-C16_1) in the cytosol. sulfoquinovosyltransferase  (n-C16_1), no gene assigned.
- H2O + 1,2-Diacyl-sn-glycerol (dihexadecanoyl, n-C16_0) + UDP-6-sulfoquinovose → H+ + UDP + Sulfoquinovosyldiacylglycerol (n-C16_0) in the cytosol. sulfoquinovosyltransferase  (n-C16_0), no gene assigned.
- H2O + 1,2-Diacyl-sn-glycerol (dioctadec-11-enoyl, n-C18_1) + UDP-6-sulfoquinovose → H+ + UDP + Sulfoquinovosyldiacylglycerol (n-C18_1) in the cytosol. sulfoquinovosyltransferase  (n-C18_1), no gene assigned.
- H2O + 1,2-Diacyl-sn-glycerol (dioctadec-6-9-12-trienoyl, n-C18_3) + UDP-6-sulfoquinovose → H+ + UDP + Sulfoquinovosyldiacylglycerol (n-C18_3) in the cytosol. sulfoquinovosyltransferase  (n-C18_3), no gene assigned.

Subsystem: Sulfolipid Biosynthesis